Drug metabolism in Bacillus cereus NC7401
Subsystem of AGORA2 Bacillus cereus NC7401, a genome-scale metabolic model of Bacillus cereus NC7401, version 2.01. It holds 8 reactions and 9 genes.

- 5-Aminosalicylic Acid (Mesalamine) + Acetyl-CoA → N-Acetyl-5-Aminosalicylic Acid + CoA in the cytosol. 5-aminosalicylic acid acetylation, encoded by 334406.4.3263_48.peg.
- O2 [extracellular space] + R788 (Fostamatinib) [extracellular space] → CO2 [extracellular space] + H+ [cytosol] + phosphate [cytosol] + R406 [extracellular space]. Glycerone Phosphate Phosphohydrolase (Fostamatinib), encoded by 334406.4.2795.peg or 334406.4.4205.peg.
- Chloramphenicol + H+ + NADPH ⇌ H2O + NADP+ + Nitrosochloramphenicol in the cytosol. Chloramphenicol Microbiota nitroreduction, encoded by 334406.4.2828.peg or 334406.4.3108.peg.
- Clonazepam + 3 H+ + 3 NADPH ⇌ 7-Aminoclonazepam + 2 H2O + 3 NADP+ in the cytosol. Clonazepam Microbiota nitroreduction, encoded by 334406.4.2828.peg or 334406.4.3108.peg.
- Gemcitabine + H2O + H+ → 2,2-Difluorodeoxyuridine + Ammonium in the cytosol. Cytidine Deaminase (Gemcitabine), encoded by 334406.4.1773.peg or 334406.4.2663.peg or 334406.4.4161.peg.
- 5-Fluorocytosine + H2O + H+ → 5-Fluorouracil + Ammonium in the cytosol. Cytosine Deaminase (5-Fluorocytosine), encoded by 334406.4.4356.peg.
- Acetyl-CoA + Isoniazid ⇌ N-Acetylisoniazid + CoA in the cytosol. 5-aminosalicylic acid acetylation, encoded by 334406.4.3263_48.peg.
- 3 H+ + 3 NADPH + Nitrazepam, Benzalin, Neozepam ⇌ 7-Amino Nitrozepam + 2 H2O + 3 NADP+ in the cytosol. Nitrazepam Microbiota nitroreduction, encoded by 334406.4.2828.peg or 334406.4.3108.peg.